De Novo Triacylglycerol Biosynthesis TG(a-25:0/21:0/i-18:0) (SMP0146903, PW148572)

Organism: Mus musculus
Category: Metabolite Pathway / Metabolic
Propagated by homology from PW039952

Summary:
A triglyceride (TG, triacylglycerol, TAG, or triacylglyceride) is an ester derived from glycerol and three fatty acids. Triglycerides are the main constituents of body fat in humans and other animals, as well as vegetable fat. They are also present in the blood to enable the bidirectional transference of adipose fat and blood glucose from the liver, and are a major component of human skin oils. (Wikipedia) De novo biosynthesis of triglycerides is also known as the phosphatidic acid pathway, and it is mainly associated with the liver and adipose tissue. All membrane-localized enzymes are coloured dark green in the image. First, dihydroxyacetone phosphate (or glycerone phosphate) from glycolysis is used by the cytosolic enzyme glycerol-3-phosphate dehydrogenase [NAD(+)] to synthesize sn-glycerol 3-phosphate. Second, the mitochondrial outer membrane enzyme glycerol-3-phosphate acyltransferase esterifies an acyl-group to the sn-1 position of sn-glycerol 3-phosphate to form 1-acyl-sn-glycerol 3-phosphate (lysophosphatidic acid or LPA). The next three steps are localized to the endoplasmic reticulum membrane. The enzyme 1-acyl-sn-glycerol-3-phosphate acyltransferase converts LPA into phosphatidic acid (1,2-diacyl-sn-glycerol 3-phosphate) by esterifying an acyl-group to the sn-2 position of the glycerol backbone. Next, magnesium-dependent phosphatidate phosphatase catalyzes the conversion of phosphatidic acid into diacylglycerol. Last, the enzyme diacylglycerol O-acyltransferase synthesizes triacylglycerol from diacylglycerol and a fatty acyl-CoA.

Proteins:
Glycerol-3-phosphate dehydrogenase [NAD(+)], cytoplasmic (Gpd1, P13707)

Metabolites:
Anteisopentacosanoyl-CoA; Coenzyme A; DG(a-25:0/21:0/0:0); Dihydroxyacetone phosphate; Glycerol 3-phosphate; Heneicosanoyl-CoA; Hydrogen Ion; Isooctadecanoyl-CoA; LysoPA(a-25:0/0:0); NAD; NADH; PA(a-25:0/21:0); Phosphate; TG(a-25:0/21:0/i-18:0); Water

Reactions among these elements:
1. Dihydroxyacetone phosphate + NADH => Glycerol 3-phosphate + NAD; catalysed by Glycerol-3-phosphate dehydrogenase [NAD(+)], cytoplasmic (Gpd1)
2. Anteisopentacosanoyl-CoA + Glycerol 3-phosphate => Coenzyme A + LysoPA(a-25:0/0:0); catalysed by Glycerol-3-phosphate acyltransferase (Gpam)
3. LysoPA(a-25:0/0:0) + Heneicosanoyl-CoA => Coenzyme A + PA(a-25:0/21:0); catalysed by 1-Acyl-sn-glycerol-3-phosphate acyltransferase
4. PA(a-25:0/21:0) + Water => DG(a-25:0/21:0/0:0) + Phosphate; catalysed by Phosphatidate phosphatase
5. DG(a-25:0/21:0/0:0) + Isooctadecanoyl-CoA => TG(a-25:0/21:0/i-18:0) + Coenzyme A; catalysed by Diacylglycerol O-acyltransferase

References:
PMID 3027100, PMID 3755721, PMID 3015943, PMID 1721057, PMID 16682971, PMID 16141072, PMID 9299423, PMID 14656967, PMID 15367102, PMID 11792863, PMID 11138012, PMID 9789033